One subsystem of Path2Models BMID000000140445, a genome-scale metabolic model of Puniceispirillum marinum (strain IMCC1322): 20 reactions and 26 genes.
The model assigns no subsystems; reactions are grouped by the KEGG pathway of their KEGG reaction, so a group may be only a fragment of its pathway. Arrows are two-way because the pipeline did not curate directions.

1. Acetyl-CoA:acetyl-CoA C-acetyltransferase, EC 2.3.1.16, 2.3.1.9
   CoA + acetoacetyl-CoA(4-) <-> 2 acetyl-CoA(4-)  (intracellular)
   Genes: SAR116_0063

2. malonyl-CoA carboxy-lyase (acetyl-CoA-forming), EC 4.1.1.9
   H(+) + malonyl-CoA(5-) <-> CO(2) + acetyl-CoA(4-)  (intracellular)
   Genes: SAR116_0872

3. 3-Oxopropanoate:NAD+ oxidoreductase (decarboxylating, CoA-acetylating), EC 1.2.1.-, 1.2.1.18, 1.2.1.27
   CoA + 3-oxopropanoate + NAD(+) <-> NADH(2-) + CO(2) + acetyl-CoA(4-)  (intracellular)
   Genes: SAR116_1384 or MetaCyc_GI1I_1404_MONOMER

4. 3-Oxopropanoate:NADP+ oxidoreductase (decarboxylating, CoA-acetylating), EC 1.2.1.-, 1.2.1.18
   CO(2) + acetyl-CoA(4-) + NADPH <-> CoA + 3-oxopropanoate + NADP(+)  (intracellular)
   Genes: SAR116_1384

5. L-Alanine:3-oxopropanoate aminotransferase, EC 2.6.1.18
   3-oxopropanoate + L-alanine zwitterion <-> beta-alanine zwitterion + pyruvate  (intracellular)
   Genes: SAR116_2023

6. beta-alanine:2-oxoglutarate aminotransferase, EC 2.6.1.19, 2.6.1.55
   3-oxopropanoate + L-glutamate <-> beta-alanine zwitterion + 2-oxoglutarate  (intracellular)
   Genes: SAR116_2023

7. 3-oxopropanoate:NADP+ oxidoreductase (CoA-malonylating), EC 1.2.1.-, 1.2.1.18, 1.2.1.75
   H(+) + malonyl-CoA(5-) + NADPH <-> CoA + 3-oxopropanoate + NADP(+)  (intracellular)
   Genes: SAR116_1384

8. Acetyl-CoA:carbon-dioxide ligase (ADP-forming), EC 6.4.1.2
   H(+) + malonyl-CoA(5-) + ADP + phosphate <-> acetyl-CoA(4-) + ATP + bicarbonate  (intracellular)
   Genes: SAR116_1039 or SAR116_1040 or SAR116_1258 or SAR116_1774 or SAR116_1916

9. (S)-Methylmalonate semialdehyde:NAD+ oxidoreductase (CoA-propanoylating), EC 1.2.1.27
   CoA + NAD(+) + (S)-methylmalonate semialdehyde <-> NADH(2-) + CO(2) + propionyl-CoA(4-)  (intracellular)
   Genes: SAR116_1384

10. 3-Oxopropanoate:NAD+ oxidoreductase (decarboxylating, CoA-acetylating), EC 1.2.1.18
   H(+) + NADH(2-) + (R)-methylmalonyl-CoA(5-) <-> CoA + NAD(+) + (S)-methylmalonate semialdehyde  (intracellular)
   Genes: SAR116_1384

11. Propane-1,3-diol:NAD+ 1-oxidoreductase, EC 1.1.1.1, 1.1.1.202
   H(+) + NADH(2-) + propanal <-> propan-1-ol + NAD(+)  (intracellular)
   Genes: MetaCyc_GI1I_723_MONOMER or MetaCyc_GI1I_857_MONOMER or MetaCyc_GI1I_1560_MONOMER or MetaCyc_GI1I_1582_MONOMER or MetaCyc_GI1I_2041_MONOMER or MetaCyc_GI1I_2413_MONOMER

12. propanoyl-CoA:phosphate propanoyltransferase, EC 2.3.1.8, 2.3.1.n10
   CoA + propanoyl phosphate <-> propionyl-CoA(4-) + phosphate  (intracellular)
   Genes: SAR116_2025

13. Propionyladenylate:CoA propionyltransferase, EC 6.2.1.1, 6.2.1.17
   H(+) + AMP + propionyl-CoA(4-) <-> CoA + propanoyl-AMP(1-)  (intracellular)
   Genes: SAR116_0786 or SAR116_1878

14. ATP:propanoate adenylyltransferase, EC 2.8.3.1, 6.2.1.1, 6.2.1.17
   H(+) + ATP + propionate <-> diphosphate(3-) + propanoyl-AMP(1-)  (intracellular)
   Genes: SAR116_0786 or SAR116_1878

15. 3-Hydroxypropionyl-CoA hydro-lyase, EC 4.2.1.116, 4.2.1.17
   H2O + acryloyl-CoA(4-) <-> 3-hydroxypropanoyl-CoA(4-)  (intracellular)
   Genes: SAR116_0556

16. 1-aminocyclopropane-1-carboxylate aminohydrolase (isomerizing), EC 3.5.99.7
   NH4(+) + 2-oxobutanoate <-> 1-aminocyclopropanecarboxylic acid zwitterion + H2O  (intracellular)
   Genes: MetaCyc_GI1I_2270_MONOMER

17. Succinate:CoA ligase (ADP-forming), EC 6.2.1.4, 6.2.1.5
   ADP + phosphate + succinyl-CoA(5-) <-> CoA + succinate(2-) + ATP  (intracellular)
   Genes: SAR116_1832 or SAR116_1833

18. Succinate:CoA ligase (GDP-forming), EC 6.2.1.4
   H(+) + CoA + succinate(2-) + GTP <-> GDP(2-) + phosphate + succinyl-CoA(5-)  (intracellular)
   Genes: SAR116_1832 or SAR116_1833

19. (R)-Methylmalonyl-CoA CoA-carbonylmutase, EC 5.4.99.2
   succinyl-CoA(5-) <-> (R)-methylmalonyl-CoA(5-)  (intracellular)
   Genes: SAR116_1400 or SAR116_1401

20. Methylmalonyl-CoA epimerase, EC 5.1.99.1
   (R)-methylmalonyl-CoA(5-) <-> (S)-methylmalonyl-CoA(5-)  (intracellular)
   Genes: SAR116_0158

Subsystem: Propanoate metabolism